Vitamin A metabolism in Escherichia coli 2 3916
Subsystem of AGORA2 Escherichia coli 2 3916, a genome-scale metabolic model of Escherichia coli 2 3916, version 2.01. It holds 6 reactions and 11 genes.

- Nicotinamide adenine dinucleotide + All-trans-Retinol <-> proton + Nicotinamide adenine dinucleotide - reduced + All-trans-Retinal in the cytosol. Retinol Dehydrogenase (All-Trans) (EC 1.1.1.1, 1.1.1.105), encoded by EC23916_RS26815 or EC23916_RS05965 or EC23916_RS07045 or EC23916_RS10125 or EC23916_RS20905 or WP_000741518.1 or WP_001058802.1. Rhea 21287; KEGG R02124; MetaNetX MNXR103439.
- Water + Nicotinamide adenine dinucleotide + All-trans-Retinal -> 2 proton + Nicotinamide adenine dinucleotide - reduced + all-trans-retinoate in the cytosol. Retinal Dehydrogenase (EC 1.2.1.36), encoded by EC23916_RS27620. Rhea 42083; KEGG R02123; MetaNetX MNXR103412.
- All-trans-Retinol <-> 11-cis-retinol in the cytosol. Retinol Isomerase (11-Cis) (EC 5.2.1.7), encoded by WP_001216325.1. MetaNetX MNXR104002.
- Palmitoyl-CoA (n-C16:0CoA) + 11-cis-retinol <-> 11-Cis-Retinyl-Palmitate + Coenzyme A in the cytosol. Long-Chain-Alcohol O-Fatty-Acyltransferase (EC 2.3.1.75, 2.3.1.76, 2.3.1.135), encoded by EC23916_RS03980 or WP_000086723.1. KEGG R08381.
- Acyl coenzyme A + All-trans-Retinol <-> Retinyl Ester + Coenzyme A + proton in the cytosol. Acyl-CoA:retinol O-acyltransferase, encoded by EC23916_RS03980 or WP_000086723.1.
- 9-cis-Retinal + Water + Nicotinamide adenine dinucleotide <-> 9-cis-retinoate + 2 proton + Nicotinamide adenine dinucleotide - reduced in the cytosol. retinal:NAD+ oxidoreductase, encoded by EC23916_RS27620.

Genes: EC23916_RS03980, WP_000086723.1, EC23916_RS27620, EC23916_RS26815, EC23916_RS05965, EC23916_RS07045, EC23916_RS10125, EC23916_RS20905, WP_000741518.1, WP_001058802.1, WP_001216325.1